A KEGG organism pathway
Organism: Bibersteinia trehalosi USDA-ARS-USMARC-188 (Prokaryotes > Bacteria > other Gammaproteobacteria > Bibersteinia)
Genes are placed on KEGG's reference pathway by orthology. The organism may not use every step.

## Reactions
* 2-Oxo-3-hydroxy-4-phosphobutanoate <=> O-Phospho-4-hydroxy-L-threonine. O-Phospho-4-hydroxy-L-threonine + 2-Oxoglutarate <=> 2-Oxo-3-hydroxy-4-phosphobutanoate + L-Glutamate (R05085, EC 2.6.1.52). Catalysed by phosphoserine aminotransferase: F542_11020.
* Pyridoxine phosphate => Pyridoxal phosphate. Pyridoxine phosphate + Oxygen <=> Hydrogen peroxide + Pyridoxal phosphate (R00278, EC 1.4.3.5). Catalysed by pyridoxamine 5'-phosphate oxidase: F542_970.
* D-Ribose 5-phosphate + D-Glyceraldehyde 3-phosphate + L-Glutamine => Pyridoxal phosphate. D-Ribose 5-phosphate + D-Glyceraldehyde 3-phosphate + L-Glutamine <=> Pyridoxal phosphate + L-Glutamate + 3 H2O + Orthophosphate (R10089, EC 4.3.3.6). Catalysed by pyridoxal 5'-phosphate synthase pdxS subunit: F542_14250; pyridoxal 5'-phosphate synthase pdxT subunit: F542_14260.
* O-Phospho-4-hydroxy-L-threonine => 4-Hydroxy-L-threonine. O-Phospho-4-hydroxy-L-threonine + H2O <=> 4-Hydroxy-L-threonine + Orthophosphate (R05086, EC 4.2.3.1). Catalysed by threonine synthase: F542_3950.
* Pyridoxal => Pyridoxal phosphate. ATP + Pyridoxal <=> ADP + Pyridoxal phosphate (R00174, EC 2.7.1.35). Catalysed by pyridoxine kinase: F542_1360.
* Pyridoxine <=> Pyridoxal. Pyridoxine + Oxygen <=> Pyridoxal + Hydrogen peroxide (R01711, EC 1.4.3.5). Catalysed by pyridoxamine 5'-phosphate oxidase: F542_970.
* Pyridoxine => Pyridoxine phosphate. ATP + Pyridoxine <=> ADP + Pyridoxine phosphate (R01909, EC 2.7.1.35). Catalysed by pyridoxine kinase: F542_1360.
* Pyridoxamine phosphate => Pyridoxal phosphate. Pyridoxamine phosphate + H2O + Oxygen <=> Pyridoxal phosphate + Ammonia + Hydrogen peroxide (R00277, EC 1.4.3.5). Catalysed by pyridoxamine 5'-phosphate oxidase: F542_970.
* Pyridoxamine <=> Pyridoxal. Pyridoxamine + H2O + Oxygen <=> Pyridoxal + Ammonia + Hydrogen peroxide (R01710, EC 1.4.3.5). Catalysed by pyridoxamine 5'-phosphate oxidase: F542_970.
* Pyridoxamine => Pyridoxamine phosphate. ATP + Pyridoxamine <=> ADP + Pyridoxamine phosphate (R02493, EC 2.7.1.35). Catalysed by pyridoxine kinase: F542_1360.

The pathway described above: Vitamin B6 metabolism - Bibersteinia trehalosi USDA-ARS-USMARC-188
KEGG pathway btre00750
Class: Metabolism > Metabolism of cofactors and vitamins

## Modules complete in this genome
* Pyridoxal phosphate biosynthesis, R5P + glyceraldehyde-3P + glutamine => pyridoxal-P (M00916)
